Tyrosine metabolism in Clostridium paraputrificum AGR2156
Subsystem of AGORA2 Clostridium paraputrificum AGR2156, a genome-scale metabolic model of Clostridium paraputrificum AGR2156, version 2.01. It holds 4 reactions and 14 genes.

- 3,4-Dihydroxymandelaldehyde + H+ + NADH ⇌ 3,4-Dihydroxyphenylethyleneglycol + NAD+ in the cytosol. 3, 4-Dihydroxyphenylethyleneglycol:NAD+ Oxidoreductase (EC 1.1.1.1), encoded by g.208693.CDS.2410 or g.208693.CDS.1569 or g.208693.CDS.1492.
- NAD+ + Prephenate → 3-(4-hydroxyphenyl)pyruvate + CO2 + NADH in the cytosol. prephenate dehydrogenase (EC 1.3.1.12), encoded by g.208693.CDS.981.
- 2-Oxoglutarate + L-tyrosine ⇌ 3-(4-hydroxyphenyl)pyruvate + L-glutamate in the cytosol. Tyrosine Transaminase (EC 2.6.1.1, 2.6.1.5, 2.6.1.57, 2.6.1.9), encoded by (g.208693.CDS.273 or g.208693.CDS.1469 or g.208693.CDS.2599 or g.208693.CDS.1267 or g.208693.CDS.489 or g.208693.CDS.2909 or g.208693.CDS.108 or g.208693.CDS.571 or g.208693.CDS.200) or g.208693.CDS.200 or (g.208693.CDS.95 and unknown gene).
- NADP+ + Prephenate → 3-(4-hydroxyphenyl)pyruvate + CO2 + NADPH in the cytosol. PrephenateNADP+ oxidoreductase(decarboxylating) (EC 1.3.1.13), encoded by g.208693.CDS.981.